blankName (saracardoso/Metabolic_Models): Fatty acid biosynthesis (unsaturated)
Organism: Homo sapiens
32 reactions and 15 genes.

1. MAR02305, EC 2.3.1.199
   H+ + malonyl-CoA + oleoyl-CoA => 3-oxo-11-cis-eicosenoyl-CoA + CO2 + CoA  (cytosol)
   Genes: ELOVL5 or ELOVL1 or ELOVL4 or ELOVL3 or ELOVL7 or ELOVL6 or ELOVL2
   Evidence: PMID 10970790

2. MAR02307, EC 1.1.1.330
   3-oxo-11-cis-eicosenoyl-CoA + H+ + NADPH => 3(S)-hydroxy-11-cis-eicosenoyl-CoA + NADP+  (cytosol)
   Genes: HSD17B12
   Evidence: PMID 10970790

3. MAR02309, EC 4.2.1.134
   3(S)-hydroxy-11-cis-eicosenoyl-CoA => H2O + trans,cis-2,11-eicosadienoyl-CoA  (cytosol)
   Genes: HACD3 or HIGD2A or HACD1 or HACD4 or HACD2
   Evidence: PMID 10970790

4. MAR02311, EC 1.3.1.93
   H+ + NADPH + trans,cis-2,11-eicosadienoyl-CoA => (11Z)-eicosenoyl-CoA + NADP+  (cytosol)
   Genes: TECR or TECRL
   Evidence: PMID 10970790

5. MAR02315, EC 2.3.1.199
   (11Z)-eicosenoyl-CoA + H+ + malonyl-CoA => 3-oxo-13cis-docosenoyl-CoA + CO2 + CoA  (cytosol)
   Genes: ELOVL5 or ELOVL1 or ELOVL4 or ELOVL3 or ELOVL7 or ELOVL6 or ELOVL2
   Evidence: PMID 10970790

6. MAR02317, EC 1.1.1.330
   3-oxo-13cis-docosenoyl-CoA + H+ + NADPH => 3(S)-hydroxy-13-cis-docosenoyl-CoA + NADP+  (cytosol)
   Genes: HSD17B12
   Evidence: PMID 10970790

7. MAR02319, EC 4.2.1.134
   3(S)-hydroxy-13-cis-docosenoyl-CoA => H2O + trans,cis-2,13-docosadienoyl-CoA  (cytosol)
   Genes: HACD3 or HIGD2A or HACD1 or HACD4 or HACD2
   Evidence: PMID 10970790

8. MAR02321, EC 1.3.1.93
   H+ + NADPH + trans,cis-2,13-docosadienoyl-CoA => (13Z)-docosenoyl-CoA + NADP+  (cytosol)
   Genes: TECR or TECRL
   Evidence: PMID 10970790

9. MAR02324, EC 2.3.1.199
   (13Z)-docosenoyl-CoA + H+ + malonyl-CoA => 3-oxo-cis-15-tetracosaenoyl-CoA + CO2 + CoA  (cytosol)
   Genes: ELOVL5 or ELOVL1 or ELOVL4 or ELOVL3 or ELOVL7 or ELOVL6 or ELOVL2
   Evidence: PMID 10970790

10. MAR02326, EC 1.1.1.330
   3-oxo-cis-15-tetracosaenoyl-CoA + H+ + NADPH => 3(S)-hydroxy-cis-15-tetracosaenoyl-CoA + NADP+  (cytosol)
   Genes: HSD17B12
   Evidence: PMID 10970790

11. MAR02328, EC 4.2.1.134
   3(S)-hydroxy-cis-15-tetracosaenoyl-CoA => H2O + trans,cis-2,15-tetracosadienoyl-CoA  (cytosol)
   Genes: HACD3 or HIGD2A or HACD1 or HACD4 or HACD2
   Evidence: PMID 10970790

12. MAR02330, EC 1.3.1.93
   H+ + NADPH + trans,cis-2,15-tetracosadienoyl-CoA => (15Z)-tetracosenoyl-CoA + NADP+  (cytosol)
   Genes: TECR or TECRL
   Evidence: PMID 10970790

13. MAR02332, EC 2.3.1.199
   (15Z)-tetracosenoyl-CoA + H+ + malonyl-CoA => 3-oxo-hexacosenoyl-CoA + CO2 + CoA  (cytosol)
   Genes: ELOVL5 or ELOVL1 or ELOVL4 or ELOVL3 or ELOVL7 or ELOVL6 or ELOVL2
   Evidence: PMID 10970790

14. MAR02334, EC 1.1.1.330
   3-oxo-hexacosenoyl-CoA + H+ + NADPH => 3(S)-hydroxy-hexacosenoyl-CoA + NADP+  (cytosol)
   Genes: HSD17B12
   Evidence: PMID 10970790

15. MAR02336, EC 4.2.1.134
   3(S)-hydroxy-hexacosenoyl-CoA => H2O + trans,cis-2,17-hexacosadienoyl-CoA  (cytosol)
   Genes: HACD3 or HIGD2A or HACD1 or HACD4 or HACD2
   Evidence: PMID 10970790

16. MAR02338, EC 1.3.1.93
   H+ + NADPH + trans,cis-2,17-hexacosadienoyl-CoA => hexacosenoyl-CoA + NADP+  (cytosol)
   Genes: TECR or TECRL
   Evidence: PMID 10970790

17. MAR02342, EC 2.3.1.199
   cis-vaccenoyl-CoA + H+ + malonyl-CoA => 3-oxo-13-cis-eicosenoyl-CoA + CO2 + CoA  (cytosol)
   Genes: ELOVL5 or ELOVL1 or ELOVL4 or ELOVL3 or ELOVL7 or ELOVL6 or ELOVL2
   Evidence: PMID 10970790

18. MAR02343, EC 1.1.1.330
   3-oxo-13-cis-eicosenoyl-CoA + H+ + NADPH => 3(S)-hydroxy-13-cis-eicosenoyl-CoA + NADP+  (cytosol)
   Genes: HSD17B12
   Evidence: PMID 10970790

19. MAR02344, EC 4.2.1.134
   3(S)-hydroxy-13-cis-eicosenoyl-CoA => H2O + trans,cis-2,13-eicosadienoyl-CoA  (cytosol)
   Genes: HACD3 or HIGD2A or HACD1 or HACD4 or HACD2
   Evidence: PMID 10970790

20. MAR02345, EC 1.3.1.93
   H+ + NADPH + trans,cis-2,13-eicosadienoyl-CoA => (13Z)-eicosenoyl-CoA + NADP+  (cytosol)
   Genes: TECR or TECRL
   Evidence: PMID 10970790

21. MAR02347, EC 2.3.1.199
   (7Z)-octadecenoyl-CoA + H+ + malonyl-CoA => 3-oxo-9-cis-eicosenoyl-CoA + CO2 + CoA  (cytosol)
   Genes: ELOVL5 or ELOVL1 or ELOVL4 or ELOVL3 or ELOVL7 or ELOVL6 or ELOVL2
   Evidence: PMID 10970790

22. MAR02348, EC 1.1.1.330
   3-oxo-9-cis-eicosenoyl-CoA + H+ + NADPH => 3(S)-hydroxy-9-cis-eicosenoyl-CoA + NADP+  (cytosol)
   Genes: HSD17B12
   Evidence: PMID 10970790

23. MAR02349, EC 4.2.1.134
   3(S)-hydroxy-9-cis-eicosenoyl-CoA => H2O + trans,cis-2,9-eicosadienoyl-CoA  (cytosol)
   Genes: HACD3 or HIGD2A or HACD1 or HACD4 or HACD2
   Evidence: PMID 10970790

24. MAR02350, EC 1.3.1.93
   H+ + NADPH + trans,cis-2,9-eicosadienoyl-CoA => 9-eicosenoyl-CoA + NADP+  (cytosol)
   Genes: TECR or TECRL
   Evidence: PMID 10970790

25. MAR02353, EC 2.3.1.199
   9-eicosenoyl-CoA + H+ + malonyl-CoA => 3-oxo-11cis-docosenoyl-CoA + CO2 + CoA  (cytosol)
   Genes: ELOVL5 or ELOVL1 or ELOVL4 or ELOVL3 or ELOVL7 or ELOVL6 or ELOVL2
   Evidence: PMID 10970790

26. MAR02354, EC 1.1.1.330
   3-oxo-11cis-docosenoyl-CoA + H+ + NADPH => 3(S)-hydroxy-11-cis-docosenoyl-CoA + NADP+  (cytosol)
   Genes: HSD17B12
   Evidence: PMID 10970790

27. MAR02355, EC 4.2.1.134
   3(S)-hydroxy-11-cis-docosenoyl-CoA => H2O + trans,cis-2,11-docosadienoyl-CoA  (cytosol)
   Genes: HACD3 or HIGD2A or HACD1 or HACD4 or HACD2
   Evidence: PMID 10970790

28. MAR02356, EC 1.3.1.93
   H+ + NADPH + trans,cis-2,11-docosadienoyl-CoA => (11Z)-docosenoyl-CoA + NADP+  (cytosol)
   Genes: TECR or TECRL
   Evidence: PMID 10970790

29. MAR02361, EC 2.3.1.199
   (6Z,9Z)-octadecadienoyl-CoA + H+ + malonyl-CoA => 3-oxo-eicosadienoyl-CoA + CO2 + CoA  (cytosol)
   Genes: ELOVL5 or ELOVL1 or ELOVL4 or ELOVL3 or ELOVL7 or ELOVL6 or ELOVL2
   Evidence: PMID 10970790

30. MAR02362, EC 1.1.1.330
   3-oxo-eicosadienoyl-CoA + H+ + NADPH => 3(S)-hydroxy-3-oxo-eicosadienoyl-CoA + NADP+  (cytosol)
   Genes: HSD17B12
   Evidence: PMID 10970790

31. MAR02363, EC 4.2.1.134
   3(S)-hydroxy-3-oxo-eicosadienoyl-CoA => H2O + trans,cis-2,8,11-eicosatrienoyl-CoA  (cytosol)
   Genes: HACD3 or HIGD2A or HACD1 or HACD4 or HACD2
   Evidence: PMID 10970790

32. MAR02364, EC 1.3.1.93
   H+ + NADPH + trans,cis-2,8,11-eicosatrienoyl-CoA => (8Z,11Z)-eicosadienoyl-CoA + NADP+  (cytosol)
   Genes: TECR or TECRL
   Evidence: PMID 10970790

Genes: ELOVL5, ELOVL1, ELOVL4, ELOVL3, ELOVL7, ELOVL6, ELOVL2, HSD17B12, HACD3, HIGD2A, HACD1, HACD4, HACD2, TECR, TECRL